One subsystem of v2 (pnnl/ChatGEM), a genome-scale metabolic model of an organism or community that the file does not name: 799 reactions and 175 genes (part 3 of 3).
The model file names no subsystems; reactions are grouped by the subsystem or pathway that their identifiers have in BiGG, VMH, KEGG or MetaCyc, so a group may be only a fragment of its pathway.

509. (rev)
   L-Tryptophan [cytoplasm] => L-Tryptophan (extracellular) [extracellular]

510. (fwd)
   L-Tyrosine (extracellular) [extracellular] => L-Tyrosine [cytoplasm]

511. (rev)
   L-Tyrosine [cytoplasm] => L-Tyrosine (extracellular) [extracellular]

512. (fwd)
   L-Valine (extracellular) [extracellular] => L-Valine [cytoplasm]

513. (rev)
   L-Valine [cytoplasm] => L-Valine (extracellular) [extracellular]

514. (rev)
   L-Valine [cytoplasm] => L-Valine (mitochondrial) [mitochondria]

515. (fwd)
   L-Valine (mitochondrial) [mitochondria] => L-Valine [cytoplasm]

516. (fwd)
   L-Citrulline (extracellular) [extracellular] => L-Citrulline [cytoplasm]

517. (rev)
   L-Citrulline [cytoplasm] => L-Citrulline (extracellular) [extracellular]

518. (fwd)
   L-Citrulline [cytoplasm] => L-Citrulline (mitochondrial) [mitochondria]

519. (rev)
   L-Citrulline (mitochondrial) [mitochondria] => L-Citrulline [cytoplasm]

520. (fwd)
   L-Ornithine (extracellular) [extracellular] => L-Ornithine [cytoplasm]

521. (rev)
   L-Ornithine [cytoplasm] => L-Ornithine (extracellular) [extracellular]

522. (rev)
   L-Ornithine [cytoplasm] => L-Ornithine (mitochondrial) [mitochondria]
   Genes: 1138126

523. (fwd)
   L-Ornithine (mitochondrial) [mitochondria] => L-Ornithine [cytoplasm]
   Genes: 1138126

524. (fwd)
   Propionaldehyde (extracellular) [extracellular] => Propionaldehyde [cytoplasm]

525. (rev)
   Propionaldehyde [cytoplasm] => Propionaldehyde (extracellular) [extracellular]

526. (fwd)
   5,10-Methylenetetrahydrofolate [cytoplasm] => 5,10-Methylenetetrahydrofolate (mitochondrial) [mitochondria]

527. (rev)
   5,10-Methylenetetrahydrofolate (mitochondrial) [mitochondria] => 5,10-Methylenetetrahydrofolate [cytoplasm]

528. (fwd)
   Carbamoyl phosphate [cytoplasm] => Carbamoyl phosphate (Mitochondrial) [mitochondria]

529. (rev)
   Carbamoyl phosphate (Mitochondrial) [mitochondria] => Carbamoyl phosphate [cytoplasm]

530. (fwd)
   3-Oxoadipate [cytoplasm] => 3-Oxoadipate (mitochondrial) [mitochondria]

531. (rev)
   3-Oxoadipate (mitochondrial) [mitochondria] => 3-Oxoadipate [cytoplasm]

532. (fwd)
   Glyoxylate [cytoplasm] => Glyoxylate (extracellular) [mitochondria]

533. (rev)
   Glyoxylate (extracellular) [mitochondria] => Glyoxylate [cytoplasm]

534. nitrite transporter (fwd)
   Nitrite [extracellular] => Nitrite [cytoplasm]
   Genes: 1133905 or 1189116

535. nitrite transporter (rev)
   Nitrite [cytoplasm] => Nitrite [extracellular]
   Genes: 1133905 or 1189116

536. D-Glucosamine transport (fwd)
   D-Glucosamine [extracellular] => D-Glucosamine [cytoplasm]

537. D-Glucosamine transport (rev)
   D-Glucosamine [cytoplasm] => D-Glucosamine [extracellular]

538. UDP-Galactose (furanose) transport (fwd)
   UDP-galactose (furanose) [cytoplasm] => UDP-galactose (furanose) [Golgi]
   Genes: UgtA or UgtB

539. UDP-Galactose (furanose) transport (rev)
   UDP-galactose (furanose) [Golgi] => UDP-galactose (furanose) [cytoplasm]
   Genes: UgtA or UgtB

540. GDP-Mannose transport (fwd)
   GDP-mannose [cytoplasm] => GDP-mannose [Golgi]
   Genes: gmtA

541. GDP-Mannose transport (rev)
   GDP-mannose [Golgi] => GDP-mannose [cytoplasm]
   Genes: gmtA

542. Inositol transport (fwd)
   myo-Inositol [extracellular] => myo-Inositol [cytoplasm]

543. Inositol transport (rev)
   myo-Inositol [cytoplasm] => myo-Inositol [extracellular]

544. acetamide transport (fwd)
   acetamide [extracellular] => acetamide [cytoplasm]

545. acetamide transport (rev)
   acetamide [cytoplasm] => acetamide [extracellular]

546. Sucrose transporter (fwd)
   Sucrose (extracellular) [extracellular] => Sucrose [cytoplasm]
   Genes: 1209042 or 1145067 or 1164602 or 1164747 or 1215971

547. Sucrose transporter (rev)
   Sucrose [cytoplasm] => Sucrose (extracellular) [extracellular]
   Genes: 1209042 or 1145067 or 1164602 or 1164747 or 1215971

548. Cyanide transport (fwd)
   Cyanide [extracellular] => Cyanide [cytoplasm]

549. Cyanide transport (rev)
   Cyanide [cytoplasm] => Cyanide [extracellular]

550. Phenylacetonitrile transport (fwd)
   Phenylacetonitrile [extracellular] => Phenylacetonitrile [cytoplasm]

551. Phenylacetonitrile transport (rev)
   Phenylacetonitrile [cytoplasm] => Phenylacetonitrile [extracellular]

552. Mandelonitrile transport (fwd)
   (R)-Mandelonitrile [extracellular] => (R)-Mandelonitrile [cytoplasm]

553. Mandelonitrile transport (rev)
   (R)-Mandelonitrile [cytoplasm] => (R)-Mandelonitrile [extracellular]

554. (S)-Mandelonitrile transport (fwd)
   (S)-Mandelonitrile [extracellular] => (S)-Mandelonitrile [cytoplasm]

555. (S)-Mandelonitrile transport (rev)
   (S)-Mandelonitrile [cytoplasm] => (S)-Mandelonitrile [extracellular]

556. m-Cresol transport (fwd)
   m-Cresol [extracellular] => m-Cresol [cytoplasm]

557. m-Cresol transport (rev)
   m-Cresol [cytoplasm] => m-Cresol [extracellular]

558. Toluquinol transport (fwd)
   Toluquinol [extracellular] => Toluquinol [cytoplasm]

559. Toluquinol transport (rev)
   Toluquinol [cytoplasm] => Toluquinol [extracellular]

560. 7-deacetoxyyanuthone A transport (fwd)
   7-deacetoxyyanuthone A [cytoplasm] => 7-deacetoxyyanuthone A [extracellular]

561. 7-deacetoxyyanuthone A transport (rev)
   7-deacetoxyyanuthone A [extracellular] => 7-deacetoxyyanuthone A [cytoplasm]

562. Yanuthone F transport (fwd)
   Yanuthone F [cytoplasm] => Yanuthone F [extracellular]

563. Yanuthone F transport (rev)
   Yanuthone F [extracellular] => Yanuthone F [cytoplasm]

564. Yanuthone G transport (fwd)
   Yanuthone G [cytoplasm] => Yanuthone G [extracellular]

565. Yanuthone G transport (rev)
   Yanuthone G [extracellular] => Yanuthone G [cytoplasm]

566. 22-deacetylyanuthone A transport (fwd)
   22-deacetylyanuthone A [cytoplasm] => 22-deacetylyanuthone A [extracellular]

567. 22-deacetylyanuthone A transport (rev)
   22-deacetylyanuthone A [extracellular] => 22-deacetylyanuthone A [cytoplasm]

568. Yanuthone H transport (fwd)
   Yanuthone H [cytoplasm] => Yanuthone H [extracellular]

569. Yanuthone H transport (rev)
   Yanuthone H [extracellular] => Yanuthone H [cytoplasm]

570. Yanuthone I transport (fwd)
   Yanuthone I [cytoplasm] => Yanuthone I [extracellular]

571. Yanuthone I transport (rev)
   Yanuthone I [extracellular] => Yanuthone I [cytoplasm]

572. Azanigerone A transport (fwd)
   Azanigerone A [cytoplasm] => Azanigerone A [extracellular]

573. Azanigerone A transport (rev)
   Azanigerone A [extracellular] => Azanigerone A [cytoplasm]

574. Azanigerone E transport (fwd)
   Azanigerone E [cytoplasm] => Azanigerone E [extracellular]

575. Azanigerone E transport (rev)
   Azanigerone E [extracellular] => Azanigerone E [cytoplasm]

576. Azanigerone F transport (fwd)
   Azanigerone F [cytoplasm] => Azanigerone F [extracellular]

577. Azanigerone F transport (rev)
   Azanigerone F [extracellular] => Azanigerone F [cytoplasm]

578. FK17-P2a transport (fwd)
   FK17-P2a [cytoplasm] => FK17-P2a [extracellular]

579. FK17-P2a transport (rev)
   FK17-P2a [extracellular] => FK17-P2a [cytoplasm]

580. 5-aminolevulinic acid transport (fwd)
   5-aminolevulinic acid [extracellular] => 5-aminolevulinic acid [cytoplasm]

581. 5-aminolevulinic acid transport (rev)
   5-aminolevulinic acid [cytoplasm] => 5-aminolevulinic acid [extracellular]

582. 5-aminolevulinic acid transport (fwd)
   5-aminolevulinic acid [cytoplasm] => 5-aminolevulinic acid [mitochondria]

583. 5-aminolevulinic acid transport (rev)
   5-aminolevulinic acid [mitochondria] => 5-aminolevulinic acid [cytoplasm]

584. Coproporphyrinogen III transport (fwd)
   Coproporphyrinogen III [cytoplasm] => Coproporphyrinogen III [mitochondria]

585. Coproporphyrinogen III transport (rev)
   Coproporphyrinogen III [mitochondria] => Coproporphyrinogen III [cytoplasm]

586. Fe2+ transport (fwd)
   Fe2+ [cytoplasm] => Fe2+ [mitochondria]
   Genes: 1148640

587. Fe2+ transport (rev)
   Fe2+ [mitochondria] => Fe2+ [cytoplasm]
   Genes: 1148640

588. Heme transport (fwd)
   Heme b [mitochondria] => Heme b [cytoplasm]

589. Heme transport (rev)
   Heme b [cytoplasm] => Heme b [mitochondria]

590. FE3e uptake (fwd)
   Fe3+ [extracellular] => Fe3+ [cytoplasm]
   Genes: 1142798

591. FE3e uptake (rev)
   Fe3+ [cytoplasm] => Fe3+ [extracellular]
   Genes: 1142798

592. Iron transporter (fwd)
   Fe3+ [cytoplasm] => Fe3+ [vacuole]
   Genes: 1182474

593. Iron transporter (rev)
   Fe3+ [vacuole] => Fe3+ [cytoplasm]
   Genes: 1182474

594. Taurine transport (fwd)
   Taurine [extracellular] => Taurine [cytoplasm]

595. Taurine transport (rev)
   Taurine [cytoplasm] => Taurine [extracellular]

596. Manganese transport (fwd)
   Manganese [extracellular] => Manganese [cytoplasm]

597. Manganese transport (rev)
   Manganese [cytoplasm] => Manganese [extracellular]

598. 4-hydroxy benzoic acid transport (fwd)
   4-Hydroxybenzoic acid [extracellular] => 4-Hydroxybenzoic acid [cytoplasm]

599. 4-hydroxy benzoic acid transport (rev)
   4-Hydroxybenzoic acid [cytoplasm] => 4-Hydroxybenzoic acid [extracellular]

600. Catechol transport (fwd)
   Catechol [extracellular] => Catechol [cytoplasm]

601. Catechol transport (rev)
   Catechol [cytoplasm] => Catechol [extracellular]

602. Orcinol transport (fwd)
   Orcinol [extracellular] => Orcinol [cytoplasm]

603. Orcinol transport (rev)
   Orcinol [cytoplasm] => Orcinol [extracellular]

604. Pyrogallol transport (fwd)
   pyrogallol [extracellular] => pyrogallol [cytoplasm]

605. Pyrogallol transport (rev)
   pyrogallol [cytoplasm] => pyrogallol [extracellular]

606. Gallic acid transport (fwd)
   Gallic acid [extracellular] => Gallic acid [cytoplasm]

607. Gallic acid transport (rev)
   Gallic acid [cytoplasm] => Gallic acid [extracellular]

608. D-phenylalanine transport (fwd)
   D-Phenylalanine [extracellular] => D-Phenylalanine [cytoplasm]

609. D-phenylalanine transport (rev)
   D-Phenylalanine [cytoplasm] => D-Phenylalanine [extracellular]

610. Putrescine transport (fwd)
   Putrescine [extracellular] => Putrescine [cytoplasm]

611. Putrescine transport (rev)
   Putrescine [cytoplasm] => Putrescine [extracellular]

612. Agmatine transport (fwd)
   Agmatine [extracellular] => Agmatine [cytoplasm]

613. Agmatine transport (rev)
   Agmatine [cytoplasm] => Agmatine [extracellular]

614. Methylamine transport (fwd)
   Methylamine [extracellular] => Methylamine [cytoplasm]

615. Methylamine transport (rev)
   Methylamine [cytoplasm] => Methylamine [extracellular]

616. n-hexylamine transport (fwd)
   n-hexylamine [extracellular] => n-hexylamine [cytoplasm]

617. n-hexylamine transport (rev)
   n-hexylamine [cytoplasm] => n-hexylamine [extracellular]

618. pimelic acid transport (fwd)
   Pimelic acid [extracellular] => Pimelic acid [cytoplasm]

619. pimelic acid transport (rev)
   Pimelic acid [cytoplasm] => Pimelic acid [extracellular]

620. Pimelic acid transport (fwd)
   Pimelic acid [cytoplasm] => Pimelic acid [peroxisome]

621. Pimelic acid transport (rev)
   Pimelic acid [peroxisome] => Pimelic acid [cytoplasm]

622. Mevalonate transport (fwd)
   (R)-Mevalonate [cytoplasm] => (R)-Mevalonate [peroxisome]

623. Mevalonate transport (rev)
   (R)-Mevalonate [peroxisome] => (R)-Mevalonate [cytoplasm]

624. N5DHMVLN5HORNp transport (fwd)
   N(5)-anhydromevalonyl-N(5)-hydroxy-L-ornithine [peroxisome] => N(5)-anhydromevalonyl-N(5)-hydroxy-L-ornithine [cytoplasm]

625. N5DHMVLN5HORNp transport (rev)
   N(5)-anhydromevalonyl-N(5)-hydroxy-L-ornithine [cytoplasm] => N(5)-anhydromevalonyl-N(5)-hydroxy-L-ornithine [peroxisome]

626. N5HORN transport (fwd)
   N5-hydroxy-L-ornithine [peroxisome] => N5-hydroxy-L-ornithine [cytoplasm]

627. N5HORN transport (rev)
   N5-hydroxy-L-ornithine [cytoplasm] => N5-hydroxy-L-ornithine [peroxisome]

628. Sulfur transport (fwd)
   Sulfur [cytoplasm] => Sulfur [mitochondria]

629. Sulfur transport (rev)
   Sulfur [mitochondria] => Sulfur [cytoplasm]

630. Galactaric acid transport (fwd)
   galactaric acid [extracellular] => galactaric acid [cytoplasm]

631. Galactaric acid transport (rev)
   galactaric acid [cytoplasm] => galactaric acid [extracellular]

632. Uric acid transport (fwd)
   Uric acid [extracellular] => Uric acid [cytoplasm]
   Genes: 1157988 or 1151951

633. Uric acid transport (rev)
   Uric acid [cytoplasm] => Uric acid [extracellular]
   Genes: 1157988 or 1151951

634. KAPA transport (fwd)
   8-Amino-7-oxononanoate; KAPA [peroxisome] => 8-Amino-7-oxononanoate; KAPA [mitochondria]

635. KAPA transport (rev)
   8-Amino-7-oxononanoate; KAPA [mitochondria] => 8-Amino-7-oxononanoate; KAPA [peroxisome]

636. SAM transport (fwd)
   S-Adenosyl-L-methionine [cytoplasm] => S-Adenosyl-L-methionine [mitochondria]
   Genes: 177364

637. SAM transport (rev)
   S-Adenosyl-L-methionine [mitochondria] => S-Adenosyl-L-methionine [cytoplasm]
   Genes: 177364

638. Unknown transport (fwd)
   6-Carboxyhexanoyl-CoA [cytoplasm] + CoA [peroxisome] => 6-Carboxyhexanoyl-CoA [peroxisome] + CoA [cytoplasm]

639. Unknown transport (rev)
   6-Carboxyhexanoyl-CoA [peroxisome] + CoA [cytoplasm] => 6-Carboxyhexanoyl-CoA [cytoplasm] + CoA [peroxisome]

640. TPP transport (fwd)
   Thiamin pyrophosphate [cytoplasm] => Thiamin pyrophosphate [mitochondria]
   Genes: tpc1

641. TPP transport (rev)
   Thiamin pyrophosphate [mitochondria] => Thiamin pyrophosphate [cytoplasm]
   Genes: tpc1

642. Molybdenum transport (fwd)
   Molybdän [extracellular] => Molybdän [cytoplasm]

643. Molybdenum transport (rev)
   Molybdän [cytoplasm] => Molybdän [extracellular]

644. CTP transport (fwd)
   CTP [cytoplasm] => CTP [mitochondria]
   Genes: 1115775

645. CTP transport (rev)
   CTP [mitochondria] => CTP [cytoplasm]
   Genes: 1115775

646. UTP transport (fwd)
   UTP [cytoplasm] => UTP [mitochondria]
   Genes: 1115775

647. UTP transport (rev)
   UTP [mitochondria] => UTP [cytoplasm]
   Genes: 1115775

648. Biotin transport (fwd)
   Biotin [extracellular] => Biotin [cytoplasm]

649. Biotin transport (rev)
   Biotin [cytoplasm] => Biotin [extracellular]

650. Thiamin transport (fwd)
   Thiamine [extracellular] => Thiamine [cytoplasm]

651. Thiamin transport (rev)
   Thiamine [cytoplasm] => Thiamine [extracellular]

652. Propionamide transport (fwd)
   Propionamide [extracellular] => Propionamide [cytoplasm]

653. Propionamide transport (rev)
   Propionamide [cytoplasm] => Propionamide [extracellular]

654. Kotanin transport (fwd)
   (+)-kotanin [cytoplasm] => (+)-kotanin [extracellular]

655. Kotanin transport (rev)
   (+)-kotanin [extracellular] => (+)-kotanin [cytoplasm]

656. Cyanate transport (fwd)
   Cyanate [extracellular] => Cyanate [cytoplasm]

657. Cyanate transport (rev)
   Cyanate [cytoplasm] => Cyanate [extracellular]

658. Alkane sulfonate transport (fwd)
   Ethanesulfonic acid [extracellular] => Ethanesulfonic acid [cytoplasm]

659. Alkane sulfonate transport (rev)
   Ethanesulfonic acid [cytoplasm] => Ethanesulfonic acid [extracellular]

660. Hydroquinone transport (fwd)
   Hydroquinone [extracellular] => Hydroquinone [cytoplasm]

661. Hydroquinone transport (rev)
   Hydroquinone [cytoplasm] => Hydroquinone [extracellular]

662. Phosphatidate transport (fwd)
   Phosphatidate used for cardiolipin [cytoplasm] => Phosphatidate used for cardiolipin [mitochondria]
   Genes: 1186995 or 1159716

663. Phosphatidate transport (rev)
   Phosphatidate used for cardiolipin [mitochondria] => Phosphatidate used for cardiolipin [cytoplasm]
   Genes: 1186995 or 1159716

664. Glutathione transport (fwd)
   Glutathione [cytoplasm] => Glutathione [mitochondria]

665. Glutathione transport (rev)
   Glutathione [mitochondria] => Glutathione [cytoplasm]

666. dCTP transport (fwd)
   dCTP [cytoplasm] => dCTP [mitochondria]
   Genes: 1115775

667. dCTP transport (rev)
   dCTP [mitochondria] => dCTP [cytoplasm]
   Genes: 1115775

668. dUTP transport (fwd)
   dUTP [cytoplasm] => dUTP [mitochondria]
   Genes: 1115775

669. dUTP transport (rev)
   dUTP [mitochondria] => dUTP [cytoplasm]
   Genes: 1115775

670. dTTP transport (fwd)
   dTTP [cytoplasm] => dTTP [mitochondria]
   Genes: 1115775

671. dTTP transport (rev)
   dTTP [mitochondria] => dTTP [cytoplasm]
   Genes: 1115775

672. dGTP transport (fwd)
   dGTP [cytoplasm] => dGTP [mitochondria]
   Genes: 1115775

673. dGTP transport (rev)
   dGTP [mitochondria] => dGTP [cytoplasm]
   Genes: 1115775

674. dATP transport (fwd)
   dATP [cytoplasm] => dATP [mitochondria]
   Genes: tpc1

675. dATP transport (rev)
   dATP [mitochondria] => dATP [cytoplasm]
   Genes: tpc1

676. D-Galactono-1,4-lactone (fwd)
   D-Galactono-1,4-lactone [extracellular] => D-Galactono-1,4-lactone [cytoplasm]

677. D-Galactono-1,4-lactone (rev)
   D-Galactono-1,4-lactone [cytoplasm] => D-Galactono-1,4-lactone [extracellular]

678. Formamide transport (fwd)
   Formamide [extracellular] => Formamide [cytoplasm]

679. Formamide transport (rev)
   Formamide [cytoplasm] => Formamide [extracellular]

680. Guanine transport (fwd)
   Guanine [extracellular] => Guanine [cytoplasm]

681. Guanine transport (rev)
   Guanine [cytoplasm] => Guanine [extracellular]

682. Guanosine transport (fwd)
   Guanosine [extracellular] => Guanosine [cytoplasm]

683. Guanosine transport (rev)
   Guanosine [cytoplasm] => Guanosine [extracellular]

684. Inosine transport (fwd)
   Inosine [extracellular] => Inosine [cytoplasm]

685. Inosine transport (rev)
   Inosine [cytoplasm] => Inosine [extracellular]

686. Homoserine transport (fwd)
   L-Homoserine [extracellular] => L-Homoserine [cytoplasm]

687. Homoserine transport (rev)
   L-Homoserine [cytoplasm] => L-Homoserine [extracellular]

688. Sebacic acid transport (fwd)
   Sebacic acid [extracellular] => Sebacic acid [cytoplasm]

689. Sebacic acid transport (rev)
   Sebacic acid [cytoplasm] => Sebacic acid [extracellular]

690. Sebacic acid transport (rev)
   Sebacic acid [cytoplasm] => Sebacic acid [peroxisome]

691. Sebacic acid transport (fwd)
   Sebacic acid [peroxisome] => Sebacic acid [cytoplasm]

692. Fatty acid transport (fwd)
   Heptanoate [cytoplasm] => Heptanoate [peroxisome]

693. Fatty acid transport (rev)
   Heptanoate [peroxisome] => Heptanoate [cytoplasm]

694. Heptanoate (rev)
   Heptanoate [cytoplasm] => Heptanoate [extracellular]

695. Heptanoate (fwd)
   Heptanoate [extracellular] => Heptanoate [cytoplasm]

696. Nigragillin transport (fwd)
   Nigragillin [cytoplasm] => Nigragillin [extracellular]

697. Nigragillin transport (rev)
   Nigragillin [extracellular] => Nigragillin [cytoplasm]

698. Azanigerone B transport (fwd)
   Azanigerone B [cytoplasm] => Azanigerone B [extracellular]

699. Azanigerone B transport (rev)
   Azanigerone B [extracellular] => Azanigerone B [cytoplasm]

700. Azanigerone C transport (fwd)
   Azanigerone C [cytoplasm] => Azanigerone C [extracellular]

701. Azanigerone C transport (rev)
   Azanigerone C [extracellular] => Azanigerone C [cytoplasm]

702. Azanigerone D transport (fwd)
   Azanigerone D [cytoplasm] => Azanigerone D [extracellular]

703. Azanigerone D transport (rev)
   Azanigerone D [extracellular] => Azanigerone D [cytoplasm]

704. Pyranonigrin A transport (fwd)
   Pyranonigrin A [cytoplasm] => Pyranonigrin A [extracellular]

705. Pyranonigrin A transport (rev)
   Pyranonigrin A [extracellular] => Pyranonigrin A [cytoplasm]

706. Pyranonigrin J transport (fwd)
   Pyranonigrin J [cytoplasm] => Pyranonigrin J [extracellular]

707. Pyranonigrin J transport (rev)
   Pyranonigrin J [extracellular] => Pyranonigrin J [cytoplasm]

708. Pyranonigrin I transport (fwd)
   Pyranonigrin I [cytoplasm] => Pyranonigrin I [extracellular]

709. Pyranonigrin I transport (rev)
   Pyranonigrin I [extracellular] => Pyranonigrin I [cytoplasm]

710. Pyranonigrin H transport (fwd)
   Pyranonigrin H [cytoplasm] => Pyranonigrin H [extracellular]

711. Pyranonigrin H transport (rev)
   Pyranonigrin H [extracellular] => Pyranonigrin H [cytoplasm]

712. Pyranonigrin K transport (fwd)
   Pyranonigrin K [cytoplasm] => Pyranonigrin K [extracellular]

713. Pyranonigrin K transport (rev)
   Pyranonigrin K [extracellular] => Pyranonigrin K [cytoplasm]

714. Pyranonigrin E transport (fwd)
   Pyranonigrin E [cytoplasm] => Pyranonigrin E [extracellular]

715. Pyranonigrin E transport (rev)
   Pyranonigrin E [extracellular] => Pyranonigrin E [cytoplasm]

716. Pyranonigrin G transport (fwd)
   Pyranonigrin G [cytoplasm] => Pyranonigrin G [extracellular]

717. Pyranonigrin G transport (rev)
   Pyranonigrin G [extracellular] => Pyranonigrin G [cytoplasm]

718. trans-urocanic acid transport (fwd)
   trans-urocanic acid [cytoplasm] => trans-urocanic acid [extracellular]

719. trans-urocanic acid transport (rev)
   trans-urocanic acid [extracellular] => trans-urocanic acid [cytoplasm]

720. L-cystine transport (fwd)
   Cystine [extracellular] => Cystine [cytoplasm]

721. L-cystine transport (rev)
   Cystine [cytoplasm] => Cystine [extracellular]

722. 4-Guanidinobutanoate transport (fwd)
   4-Guanidinobutanoate [extracellular] => 4-Guanidinobutanoate [cytoplasm]

723. 4-Guanidinobutanoate transport (rev)
   4-Guanidinobutanoate [cytoplasm] => 4-Guanidinobutanoate [extracellular]

724. N-Acetyl-D-glucosamine transport (fwd)
   N-Acetyl-D-glucosamine [extracellular] => N-Acetyl-D-glucosamine [cytoplasm]

725. N-Acetyl-D-glucosamine transport (rev)
   N-Acetyl-D-glucosamine [cytoplasm] => N-Acetyl-D-glucosamine [extracellular]

726. Adenosine transporter (fwd)
   Adenosine [extracellular] => Adenosine [cytoplasm]

727. Adenosine transporter (rev)
   Adenosine [cytoplasm] => Adenosine [extracellular]

728. Turanose transport (fwd)
   Turanose [extracellular] => Turanose [cytoplasm]
   Genes: XltC or 128981 or 41698 or 1118535 or 1186901

729. Turanose transport (rev)
   Turanose [cytoplasm] => Turanose [extracellular]
   Genes: XltC or 128981 or 41698 or 1118535 or 1186901

730. Melezitose transport (fwd)
   Melezitose [extracellular] => Melezitose [cytoplasm]
   Genes: XltD or XltC or 41698 or 212511 or 1186901

731. Melezitose transport (rev)
   Melezitose [cytoplasm] => Melezitose [extracellular]
   Genes: XltD or XltC or 41698 or 212511 or 1186901

732. Homo-cis-aconitate transporter (fwd)
   (Z)-But-1-ene-1,2,4-tricarboxylate (mitochondrial) [mitochondria] => (Z)-But-1-ene-1,2,4-tricarboxylate [cytoplasm]

733. Homo-cis-aconitate transporter (rev)
   (Z)-But-1-ene-1,2,4-tricarboxylate [cytoplasm] => (Z)-But-1-ene-1,2,4-tricarboxylate (mitochondrial) [mitochondria]

734. Homo-citrate transport (fwd)
   (R)-2-Hydroxybutane-1,2,4-tricarboxylate (mitochondrial) [mitochondria] => (R)-2-Hydroxybutane-1,2,4-tricarboxylate [cytoplasm]

735. Homo-citrate transport (rev)
   (R)-2-Hydroxybutane-1,2,4-tricarboxylate [cytoplasm] => (R)-2-Hydroxybutane-1,2,4-tricarboxylate (mitochondrial) [mitochondria]

736. Vanillyl alcohol transport (fwd)
   Vanillyl alcohol [extracellular] => Vanillyl alcohol [cytoplasm]

737. Vanillyl alcohol transport (rev)
   Vanillyl alcohol [cytoplasm] => Vanillyl alcohol [extracellular]

738. Vanillyl alcohol transport (fwd)
   Vanillyl alcohol [cytoplasm] => Vanillyl alcohol [peroxisome]

739. Vanillyl alcohol transport (rev)
   Vanillyl alcohol [peroxisome] => Vanillyl alcohol [cytoplasm]

740. 4-aminobutanal transport (fwd)
   4-aminobutanal [extracellular] => 4-aminobutanal [cytoplasm]

741. 4-aminobutanal transport (rev)
   4-aminobutanal [cytoplasm] => 4-aminobutanal [extracellular]

742. Zinc transporter (fwd)
   Zinc [extracellular] => Zinc [cytoplasm]
   Genes: 1182057 or 1164321 or 1143611

743. Zinc transporter (rev)
   Zinc [cytoplasm] => Zinc [extracellular]
   Genes: 1182057 or 1164321 or 1143611

744. Triacetate lactone transport (fwd)
   Triacetate lactone [cytoplasm] => Triacetate lactone [extracellular]

745. Triacetate lactone transport (rev)
   Triacetate lactone [extracellular] => Triacetate lactone [cytoplasm]

746. Tetraacetic acid lactone transport (fwd)
   Tetraacetic acid lactone [cytoplasm] => Tetraacetic acid lactone [extracellular]

747. Tetraacetic acid lactone transport (rev)
   Tetraacetic acid lactone [extracellular] => Tetraacetic acid lactone [cytoplasm]

748. Rubrofusarin B transport (fwd)
   Rubrofusarin B [cytoplasm] => Rubrofusarin B [extracellular]

749. Rubrofusarin B transport (rev)
   Rubrofusarin B [extracellular] => Rubrofusarin B [cytoplasm]

750. Nygerone A transport (fwd)
   nygerone A [cytoplasm] => nygerone A [extracellular]

751. Nygerone A transport (rev)
   nygerone A [extracellular] => nygerone A [cytoplasm]

752. 1,3,6,8-Tetrahydroxynaphthalene transport (fwd)
   1,3,6,8-Tetrahydroxynaphthalene [cytoplasm] => 1,3,6,8-Tetrahydroxynaphthalene [extracellular]

753. 1,3,6,8-Tetrahydroxynaphthalene transport (rev)
   1,3,6,8-Tetrahydroxynaphthalene [extracellular] => 1,3,6,8-Tetrahydroxynaphthalene [cytoplasm]

754. Fonsecin transport (fwd)
   Fonsecin [cytoplasm] => Fonsecin [extracellular]

755. Fonsecin transport (rev)
   Fonsecin [extracellular] => Fonsecin [cytoplasm]

756. Fonsecinone C transport (fwd)
   Fonsecinone C [cytoplasm] => Fonsecinone C [extracellular]

757. Fonsecinone C transport (rev)
   Fonsecinone C [extracellular] => Fonsecinone C [cytoplasm]

758. Fonsecinone B transport (fwd)
   Fonsecinone B [cytoplasm] => Fonsecinone B [extracellular]

759. Fonsecinone B transport (rev)
   Fonsecinone B [extracellular] => Fonsecinone B [cytoplasm]

760. Fonsecinone A transport (fwd)
   Fonsecinone A [cytoplasm] => Fonsecinone A [extracellular]

761. Fonsecinone A transport (rev)
   Fonsecinone A [extracellular] => Fonsecinone A [cytoplasm]

762. Aurasperone A transport (fwd)
   Aurasperone A [cytoplasm] => Aurasperone A [extracellular]

763. Aurasperone A transport (rev)
   Aurasperone A [extracellular] => Aurasperone A [cytoplasm]

764. Asperpyrone C transport (fwd)
   Asperpyrone C [cytoplasm] => Asperpyrone C [extracellular]

765. Asperpyrone C transport (rev)
   Asperpyrone C [extracellular] => Asperpyrone C [cytoplasm]

766. Asperpyrone B transport (fwd)
   Asperpyrone B [cytoplasm] => Asperpyrone B [extracellular]

767. Asperpyrone B transport (rev)
   Asperpyrone B [extracellular] => Asperpyrone B [cytoplasm]

768. Ochratoxin alpha transport (fwd)
   Ochratoxin alpha [cytoplasm] => Ochratoxin alpha [extracellular]

769. Ochratoxin alpha transport (rev)
   Ochratoxin alpha [extracellular] => Ochratoxin alpha [cytoplasm]

770. cVVFF transport (fwd)
   cyclo-(VVFF) [cytoplasm] => cyclo-(VVFF) [extracellular]

771. cVVFF transport (rev)
   cyclo-(VVFF) [extracellular] => cyclo-(VVFF) [cytoplasm]

772. cVVFY transport (fwd)
   cyclo-(VVFY) [cytoplasm] => cyclo-(VVFY) [extracellular]

773. cVVFY transport (rev)
   cyclo-(VVFY) [extracellular] => cyclo-(VVFY) [cytoplasm]

774. Isethionic acid transport (fwd)
   Isethionic acid [cytoplasm] => Isethionic acid [extracellular]

775. Isethionic acid transport (rev)
   Isethionic acid [extracellular] => Isethionic acid [cytoplasm]

776. Demethyl agglomerin F transport (fwd)
   Demethyl agglomerin F [cytoplasm] => Demethyl agglomerin F [extracellular]

777. Demethyl agglomerin F transport (rev)
   Demethyl agglomerin F [extracellular] => Demethyl agglomerin F [cytoplasm]

778. Arsenic acid transport (fwd)
   Arsenic acid [extracellular] => Arsenic acid [cytoplasm]

779. Arsenic acid transport (rev)
   Arsenic acid [cytoplasm] => Arsenic acid [extracellular]

780. alpha-Aminopropiononitrile transport (fwd)
   alpha-Aminopropiononitrile [cytoplasm] => alpha-Aminopropiononitrile [extracellular]

781. alpha-Aminopropiononitrile transport (rev)
   alpha-Aminopropiononitrile [extracellular] => alpha-Aminopropiononitrile [cytoplasm]

782. beta-D-Fructose (fwd)
   beta-D-Fructose [extracellular] => beta-D-Fructose [cytoplasm]

783. beta-D-Fructose (rev)
   beta-D-Fructose [cytoplasm] => beta-D-Fructose [extracellular]

784. beta-D-Galactose transport (fwd)
   beta-D-Galactose [extracellular] => beta-D-Galactose [cytoplasm]

785. beta-D-Galactose transport (rev)
   beta-D-Galactose [cytoplasm] => beta-D-Galactose [extracellular]

786. 3-Indoleacetonitrile (fwd)
   3-Indoleacetonitrile [extracellular] => 3-Indoleacetonitrile [cytoplasm]

787. 3-Indoleacetonitrile (rev)
   3-Indoleacetonitrile [cytoplasm] => 3-Indoleacetonitrile [extracellular]

788. cis-3-hydroxy-L-proline transport (fwd)
   cis-3-hydroxy-L-proline [extracellular] => cis-3-hydroxy-L-proline [cytoplasm]

789. cis-3-hydroxy-L-proline transport (rev)
   cis-3-hydroxy-L-proline [cytoplasm] => cis-3-hydroxy-L-proline [extracellular]

790. trans-3-hydroxy-L-proline transport (fwd)
   trans-3-hydroxy-L-proline [extracellular] => trans-3-hydroxy-L-proline [cytoplasm]

791. trans-3-hydroxy-L-proline transport (rev)
   trans-3-hydroxy-L-proline [cytoplasm] => trans-3-hydroxy-L-proline [extracellular]

792. 2-Oxobutanoate transport (fwd)
   2-Oxobutanoate [extracellular] => 2-Oxobutanoate [cytoplasm]

793. 2-Oxobutanoate transport (rev)
   2-Oxobutanoate [cytoplasm] => 2-Oxobutanoate [extracellular]

794. Methanethiol transport (fwd)
   Methanethiol [extracellular] => Methanethiol [cytoplasm]

795. Methanethiol transport (rev)
   Methanethiol [cytoplasm] => Methanethiol [extracellular]

796. Methionine S-oxide transport (fwd)
   Methionine S-oxide [extracellular] => Methionine S-oxide [cytoplasm]

797. Methionine S-oxide transport (rev)
   Methionine S-oxide [cytoplasm] => Methionine S-oxide [extracellular]

798. 2,4-dihydroxy-3,5,6-trimethylbenzaldehyde (fwd)
   2,4-dihydroxy-3,5,6-trimethylbenzaldehyde [cytoplasm] => 2,4-dihydroxy-3,5,6-trimethylbenzaldehyde [extracellular]

799. 2,4-dihydroxy-3,5,6-trimethylbenzaldehyde (rev)
   2,4-dihydroxy-3,5,6-trimethylbenzaldehyde [extracellular] => 2,4-dihydroxy-3,5,6-trimethylbenzaldehyde [cytoplasm]

Subsystem: Transport